Sulfur cycle - Chondrinema litorale
KEGG pathway clit01320
Organism: Chondrinema litorale (Prokaryotes > Bacteria > Bacteroidota > Chondrinema)
Projected from a reference pathway through KEGG orthologs, so not all of it need apply to this organism.
Class: Pathway map

Assimilatory sulfate reduction, sulfate => H2S (module M00176, partly present):
1) Sulfate => Adenylyl sulfate. ATP + Sulfate <=> Diphosphate + Adenylyl sulfate (R00529, EC 2.7.7.4). Catalysed by sulfate adenylyltransferase subunit 1: cysN (OQ292_40140); sulfate adenylyltransferase subunit 2: cysD (OQ292_40130).
2) Adenylyl sulfate => 3'-Phosphoadenylyl sulfate. ATP + Adenylyl sulfate <=> ADP + 3'-Phosphoadenylyl sulfate (R00509, EC 2.7.1.25). Catalysed by adenylylsulfate kinase: cysC (OQ292_40125).
3) 3'-Phosphoadenylyl sulfate => Sulfite. Thioredoxin + 3'-Phosphoadenylyl sulfate <=> Thioredoxin disulfide + Sulfite + Adenosine 3',5'-bisphosphate (R02021, EC 1.8.4.8). Catalysed by phosphoadenosine phosphosulfate reductase: OQ292_14700, OQ292_19390.
4) Sulfite => Hydrogen sulfide. Hydrogen sulfide + 3 NADP+ + 3 H2O <=> Sulfite + 3 NADPH + 3 H+ (R00858, EC 1.8.1.2). Catalysed by sulfite reductase (NADPH) flavoprotein alpha-component: OQ292_37265.

Further reactions:
Thiosulfate => Tetrathionate. 2 Thiosulfate + 2 Ferricytochrome c <=> Tetrathionate + 2 Ferrocytochrome c (R00029, EC 1.8.2.2). Catalysed by thiosulfate dehydrogenase: OQ292_35520.
Hydrogen sulfide => L-Cysteine. O-Acetyl-L-serine + Hydrogen sulfide <=> L-Cysteine + Acetate (R00897, EC 2.5.1.47). Catalysed by cysteine synthase: OQ292_24585.

Other genes on the map:
OQ292_20390: quinol oxidase [K05908; EC 1.8.5.2]
OQ292_03800: DoxX family membrane protein [K16937; EC 1.8.5.2]

Modules complete in this genome:
Cysteine biosynthesis, serine => cysteine (M00021)
